De Novo Triacylglycerol Biosynthesis TG(18:1(9Z)/22:5(4Z,7Z,10Z,13Z,16Z)/20:4(8Z,11Z,14Z,17Z)) (SMP0022460, PW023335)

Organism: Homo sapiens
Category: Metabolite Pathway / Metabolic

Summary:
A triglyceride (TG, triacylglycerol, TAG, or triacylglyceride) is an ester derived from glycerol and three fatty acids. Triglycerides are the main constituents of body fat in humans and other animals, as well as vegetable fat. They are also present in the blood to enable the bidirectional transference of adipose fat and blood glucose from the liver, and are a major component of human skin oils. (Wikipedia) De novo biosynthesis of triglycerides is also known as the phosphatidic acid pathway, and it is mainly associated with the liver and adipose tissue. All membrane-localized enzymes are coloured dark green in the image. First, dihydroxyacetone phosphate (or glycerone phosphate) from glycolysis is used by the cytosolic enzyme glycerol-3-phosphate dehydrogenase [NAD(+)] to synthesize sn-glycerol 3-phosphate. Second, the mitochondrial outer membrane enzyme glycerol-3-phosphate acyltransferase esterifies an acyl-group to the sn-1 position of sn-glycerol 3-phosphate to form 1-acyl-sn-glycerol 3-phosphate (lysophosphatidic acid or LPA). The next three steps are localized to the endoplasmic reticulum membrane. The enzyme 1-acyl-sn-glycerol-3-phosphate acyltransferase converts LPA into phosphatidic acid (1,2-diacyl-sn-glycerol 3-phosphate) by esterifying an acyl-group to the sn-2 position of the glycerol backbone. Next, magnesium-dependent phosphatidate phosphatase catalyzes the conversion of phosphatidic acid into diacylglycerol. Last, the enzyme diacylglycerol O-acyltransferase synthesizes triacylglycerol from diacylglycerol and a fatty acyl-CoA.

Reactions:
1. NADH + Dihydroxyacetone phosphate + Hydrogen Ion => NAD + Glycerol 3-phosphate; catalysed by Glycerol-3-phosphate dehydrogenase [NAD(+)], cytoplasmic (GPD1)
2. Oleoyl-CoA + Glycerol 3-phosphate => Coenzyme A + LPA(18:1(9Z)/0:0); catalysed by Glycerol-3-phosphate acyltransferase 1, mitochondrial (GPAM)
3. Osbondoyl-CoA + LPA(18:1(9Z)/0:0) => Coenzyme A + PA(18:1(9Z)/22:5(4Z,7Z,10Z,13Z,16Z)); catalysed by 1-acyl-sn-glycerol-3-phosphate acyltransferase alpha (AGPAT1)
4. Water + PA(18:1(9Z)/22:5(4Z,7Z,10Z,13Z,16Z)) => DG(18:1(9Z)/22:5(4Z,7Z,10Z,13Z,16Z)/0:0) + Phosphate; catalysed by Phosphatidate phosphatase LPIN1 (LPIN1)
5. DG(18:1(9Z)/22:5(4Z,7Z,10Z,13Z,16Z)/0:0) + Eicosatetraenoyl-CoA => Coenzyme A + TG(18:1(9Z)/22:5(4Z,7Z,10Z,13Z,16Z)/20:4(8Z,11Z,14Z,17Z)); catalysed by Diacylglycerol O-acyltransferase 1 (DGAT1)

Linked pathways:
Glycolysis via Dihydroxyacetone phosphate

Proteins:
Glycerol-3-phosphate acyltransferase 1, mitochondrial (GPAM, Q9HCL2); Glycerol-3-phosphate dehydrogenase [NAD(+)], cytoplasmic (GPD1, P21695); 1-acyl-sn-glycerol-3-phosphate acyltransferase alpha (AGPAT1, Q99943); Diacylglycerol O-acyltransferase 1 (DGAT1, O75907); Phosphatidate phosphatase LPIN1 (LPIN1, Q14693)

Metabolites:
Coenzyme A; DG(18:1(9Z)/22:5(4Z,7Z,10Z,13Z,16Z)/0:0); Dihydroxyacetone phosphate; Eicosatetraenoyl-CoA; Glycerol 3-phosphate; Hydrogen Ion; LPA(18:1(9Z)/0:0); NAD; NADH; Oleoyl-CoA; Osbondoyl-CoA; PA(18:1(9Z)/22:5(4Z,7Z,10Z,13Z,16Z)); Phosphate; TG(18:1(9Z)/22:5(4Z,7Z,10Z,13Z,16Z)/20:4(8Z,11Z,14Z,17Z)); Water

References:
PMID 18238778, PMID 21873652, PMID 16214399, PMID 8944226, PMID 24549054, PMID 7772607, PMID 14702039, PMID 17974005